Lactobacillus plantarum strain P76 (Tjmoutinho/Lactobacillus): Sphingolipid metabolism
Organism: Lactiplantibacillus plantarum
5 reactions and 4 genes.
The model file names no subsystems; reactions are grouped by the subsystem or pathway that their identifiers have in BiGG, VMH, KEGG or MetaCyc, so a group may be only a fragment of its pathway.

- H2O + LacCer <-> Galactose + Glucocerebroside in the cytosol. beta-D-Galactosyl-1,4-beta-D-glucosylceramide galactohydrolase (EC 3.2.1.23), encoded by 1590_._335_._peg_._612.
- H2O + LacCer <-> beta D-Galactose + Glucocerebroside in the cytosol. beta-D-Galactosyl-1,4-beta-D-glucosylceramide galactohydrolase (EC 3.2.1.23), encoded by 1590_._335_._peg_._612.
- H2O + Sphingomyelin <-> H+ + Ceramide + Phosphocholine in the cytosol. Sphingomyelin cholinephosphohydrolase (EC 3.1.4.12), encoded by 1590_._335_._peg_._552.
- Neu5Ac + Cerebroside <-> H2O + GM4 in the cytosol. Acylneuraminyl hydrolase (EC 3.2.1.18), encoded by 1590_._335_._peg_._735.
- CDPcholine + Sphingoid <-> CMP + H+ + Sphingosyl-phosphocholine in the cytosol. CDPcholine:sphingosine cholinephosphotransferase (EC 2.7.8.10), encoded by 1590_._335_._peg_._295.